(aminomethyl)phosphonate degradation in Zea mays
Subsystem of Evidenced-Zma-Model_SEED_model (cropsinsilico/tissue-specific-FBA-models), a genome-scale metabolic model of Zea mays. It holds 6 reactions and 29 genes.
The model file names no subsystems; reactions are grouped by the subsystem or pathway that their identifiers have in BiGG, VMH, KEGG or MetaCyc, so a group may be only a fragment of its pathway.

- PPi + H2O ⇌ 2 Phosphate + H+ in the cytosol_0. diphosphate phosphohydrolase (EC 3.6.1.1), encoded by GRMZM2G363503_T01.CDS or GRMZM2G061928_T02.CDS or GRMZM2G069095_T02.CDS or GRMZM2G046587_T01.CDS or GRMZM2G062197_T02.CDS or GRMZM2G137930_T04.CDS or GRMZM2G061928_T04.CDS or AC216353.2_FGT005.CDS or GRMZM2G026470_T02.CDS or GRMZM2G104918_T02.CDS or GRMZM2G061928_T01.CDS or GRMZM2G104918_T04.CDS or GRMZM2G104419_T01.CDS or GRMZM2G090718_T01.CDS or GRMZM2G075900_T01.CDS or GRMZM2G069095_T01.CDS or GRMZM2G104918_T01.CDS or GRMZM2G061928_T03.CDS or GRMZM2G026470_T01.CDS or GRMZM2G137930_T02.CDS or GRMZM2G104918_T03.CDS or GRMZM2G069410_T01.CDS or GRMZM2G137930_T03.CDS or GRMZM2G015418_T01.CDS or GRMZM2G170927_T01.CDS or GRMZM2G046587_T02.CDS or GRMZM2G062197_T01.CDS or GRMZM2G046587_T03.CDS or GRMZM2G137930_T01.CDS.
- PPi + H2O ⇌ 2 Phosphate + H+ in the plastid_0. Diphosphate phosphohydrolase (EC 3.6.1.1), encoded by GRMZM2G090718_T01.CDS or AC216353.2_FGT005.CDS.
- PPi + H2O ⇌ 2 Phosphate + H+ in the Golgi_0. Inorganic pyrophosphatase g0 (EC 3.6.1.1), encoded by GRMZM2G075900_T01.CDS or GRMZM2G069410_T01.CDS.
- PPi + H2O ⇌ 2 Phosphate + H+ in the vacuole_0. Inorganic diphosphatase v0 (EC 3.6.1.1), encoded by GRMZM2G069095_T01.CDS or GRMZM2G170927_T01.CDS or GRMZM2G363503_T01.CDS or GRMZM2G104419_T01.CDS or GRMZM2G069095_T02.CDS.
- PPi + H2O ⇌ 2 Phosphate + H+ in the cell_Wall_0. diphosphate phosphohydrolase w0 (EC 3.6.1.1), encoded by GRMZM2G069095_T01.CDS or GRMZM2G170927_T01.CDS or GRMZM2G363503_T01.CDS or GRMZM2G104419_T01.CDS or GRMZM2G069095_T02.CDS.
- H2O + PPi ⇌ 2 Phosphate + H+ in the nucleus_0. Diphosphate phosphohydrolase (EC 3.6.1.1), encoded by GRMZM2G363503_T01.CDS or GRMZM2G061928_T02.CDS or GRMZM2G069095_T02.CDS or GRMZM2G046587_T01.CDS or GRMZM2G062197_T02.CDS or GRMZM2G137930_T04.CDS or GRMZM2G061928_T04.CDS or AC216353.2_FGT005.CDS or GRMZM2G026470_T02.CDS or GRMZM2G104918_T02.CDS or GRMZM2G061928_T01.CDS or GRMZM2G104918_T04.CDS or GRMZM2G104419_T01.CDS or GRMZM2G090718_T01.CDS or GRMZM2G075900_T01.CDS or GRMZM2G069095_T01.CDS or GRMZM2G104918_T01.CDS or GRMZM2G061928_T03.CDS or GRMZM2G026470_T01.CDS or GRMZM2G137930_T02.CDS or GRMZM2G104918_T03.CDS or GRMZM2G069410_T01.CDS or GRMZM2G137930_T03.CDS or GRMZM2G015418_T01.CDS or GRMZM2G170927_T01.CDS or GRMZM2G046587_T02.CDS or GRMZM2G062197_T01.CDS or GRMZM2G046587_T03.CDS or GRMZM2G137930_T01.CDS.

Genes: GRMZM2G363503_T01.CDS, GRMZM2G061928_T02.CDS, GRMZM2G069095_T02.CDS, GRMZM2G046587_T01.CDS, GRMZM2G062197_T02.CDS, GRMZM2G137930_T04.CDS, GRMZM2G061928_T04.CDS, AC216353.2_FGT005.CDS, GRMZM2G026470_T02.CDS, GRMZM2G104918_T02.CDS, GRMZM2G061928_T01.CDS, GRMZM2G104918_T04.CDS, GRMZM2G104419_T01.CDS, GRMZM2G090718_T01.CDS, GRMZM2G075900_T01.CDS, GRMZM2G069095_T01.CDS, GRMZM2G104918_T01.CDS, GRMZM2G061928_T03.CDS, GRMZM2G026470_T01.CDS, GRMZM2G137930_T02.CDS, GRMZM2G104918_T03.CDS, GRMZM2G069410_T01.CDS, GRMZM2G137930_T03.CDS, GRMZM2G015418_T01.CDS, GRMZM2G170927_T01.CDS, GRMZM2G046587_T02.CDS, GRMZM2G062197_T01.CDS, GRMZM2G046587_T03.CDS, GRMZM2G137930_T01.CDS